Pathway: Fatty acid biosynthesis - Synechocystis sp. PCC 6803 PCC-N
KEGG pathway sys00061
Organism: Synechocystis sp. PCC 6803 PCC-N (Prokaryotes > Bacteria > Cyanobacteriota > Synechocystis)
Derived from the reference map by orthology, which does not show that the pathway is active here.
Class: Metabolism > Lipid metabolism

[Fatty acid biosynthesis, elongation (module M00083, complete in this genome)]
1. Acetyl-[acyl-carrier protein] + Malonyl-[acyl-carrier protein] => Acetoacetyl-[acp]. Acetyl-[acyl-carrier protein] + Malonyl-[acyl-carrier protein] <=> Acetoacetyl-[acp] + CO2 + Acyl-carrier protein (R04355, EC 2.3.1.179). Catalysed by 3-oxoacyl-[acyl-carrier-protein] synthase II: fabF (SYNPCCN_1514), fabF (SYNPCCN_0736).
2. Acetoacetyl-[acp] <=> (3R)-3-Hydroxybutanoyl-[acyl-carrier protein]. (3R)-3-Hydroxybutanoyl-[acyl-carrier protein] + NADP+ <=> Acetoacetyl-[acp] + NADPH + H+ (R04533, EC 1.1.1.100). Catalysed by 3-oxoacyl-[acyl-carrier protein] reductase: fabG (SYNPCCN_1039).
3. (3R)-3-Hydroxybutanoyl-[acyl-carrier protein] <=> But-2-enoyl-[acyl-carrier protein]. (3R)-3-Hydroxybutanoyl-[acyl-carrier protein] <=> But-2-enoyl-[acyl-carrier protein] + H2O (R04428, EC 4.2.1.59). Catalysed by 3-hydroxyacyl-[acyl-carrier-protein] dehydratase: fabZ (SYNPCCN_1330).
4. But-2-enoyl-[acyl-carrier protein] <=> Butyryl-[acp]. Butyryl-[acp] + NAD+ <=> But-2-enoyl-[acyl-carrier protein] + NADH + H+ (R04429, EC 1.3.1.9). Catalysed by enoyl-[acyl-carrier protein] reductase I: envM (SYNPCCN_0460). Alternatively: Butyryl-[acp] + NADP+ <=> But-2-enoyl-[acyl-carrier protein] + NADPH + H+ (R04430, EC 1.3.1.10). Catalysed by enoyl-[acyl-carrier protein] reductase I: envM.
5. Butyryl-[acp] + Malonyl-[acyl-carrier protein] => 3-Oxohexanoyl-[acp]. Butyryl-[acp] + Malonyl-[acyl-carrier protein] <=> 3-Oxohexanoyl-[acp] + CO2 + Acyl-carrier protein (R04952, EC 2.3.1.179). Catalysed by 3-oxoacyl-[acyl-carrier-protein] synthase II: fabF.
6. 3-Oxohexanoyl-[acp] <=> (3R)-3-Hydroxyhexanoyl-[acyl-carrier protein]. (3R)-3-Hydroxyhexanoyl-[acyl-carrier protein] + NADP+ <=> 3-Oxohexanoyl-[acp] + NADPH + H+ (R04953, EC 1.1.1.100). Catalysed by 3-oxoacyl-[acyl-carrier protein] reductase: fabG.
7. (3R)-3-Hydroxyhexanoyl-[acyl-carrier protein] <=> trans-Hex-2-enoyl-[acp]. (3R)-3-Hydroxyhexanoyl-[acyl-carrier protein] <=> trans-Hex-2-enoyl-[acp] + H2O (R04954, EC 4.2.1.59). Catalysed by 3-hydroxyacyl-[acyl-carrier-protein] dehydratase: fabZ.
8. trans-Hex-2-enoyl-[acp] <=> Hexanoyl-[acp]. Hexanoyl-[acp] + NAD+ <=> trans-Hex-2-enoyl-[acp] + NADH + H+ (R04955, EC 1.3.1.9). Catalysed by enoyl-[acyl-carrier protein] reductase I: envM. Alternatively: Hexanoyl-[acp] + NADP+ <=> trans-Hex-2-enoyl-[acp] + NADPH + H+ (R04956, EC 1.3.1.10). Catalysed by enoyl-[acyl-carrier protein] reductase I: envM.
9. Hexanoyl-[acp] + Malonyl-[acyl-carrier protein] => 3-Oxooctanoyl-[acp]. Hexanoyl-[acp] + Malonyl-[acyl-carrier protein] <=> 3-Oxooctanoyl-[acp] + CO2 + Acyl-carrier protein (R04957, EC 2.3.1.179). Catalysed by 3-oxoacyl-[acyl-carrier-protein] synthase II: fabF.
10. 3-Oxooctanoyl-[acp] <=> (3R)-3-Hydroxyoctanoyl-[acyl-carrier protein]. (3R)-3-Hydroxyoctanoyl-[acyl-carrier protein] + NADP+ <=> 3-Oxooctanoyl-[acp] + NADPH + H+ (R04536, EC 1.1.1.100). Catalysed by 3-oxoacyl-[acyl-carrier protein] reductase: fabG.
11. (3R)-3-Hydroxyoctanoyl-[acyl-carrier protein] <=> trans-Oct-2-enoyl-[acp]. (3R)-3-Hydroxyoctanoyl-[acyl-carrier protein] <=> trans-Oct-2-enoyl-[acp] + H2O (R04537, EC 4.2.1.59). Catalysed by 3-hydroxyacyl-[acyl-carrier-protein] dehydratase: fabZ.
12. trans-Oct-2-enoyl-[acp] <=> Octanoyl-[acp]. Octanoyl-[acp] + NAD+ <=> trans-Oct-2-enoyl-[acp] + NADH + H+ (R04958, EC 1.3.1.9). Catalysed by enoyl-[acyl-carrier protein] reductase I: envM. Alternatively: Octanoyl-[acp] + NADP+ <=> trans-Oct-2-enoyl-[acp] + NADPH + H+ (R04959, EC 1.3.1.10). Catalysed by enoyl-[acyl-carrier protein] reductase I: envM.
13. Octanoyl-[acp] + Malonyl-[acyl-carrier protein] => 3-Oxodecanoyl-[acp]. Octanoyl-[acp] + Malonyl-[acyl-carrier protein] <=> 3-Oxodecanoyl-[acp] + CO2 + Acyl-carrier protein (R04960, EC 2.3.1.179). Catalysed by 3-oxoacyl-[acyl-carrier-protein] synthase II: fabF.
14. 3-Oxodecanoyl-[acp] <=> (3R)-3-Hydroxydecanoyl-[acyl-carrier protein]. (3R)-3-Hydroxydecanoyl-[acyl-carrier protein] + NADP+ <=> 3-Oxodecanoyl-[acp] + NADPH (R04534, EC 1.1.1.100). Catalysed by 3-oxoacyl-[acyl-carrier protein] reductase: fabG.
15. (3R)-3-Hydroxydecanoyl-[acyl-carrier protein] <=> trans-Dec-2-enoyl-[acp]. (3R)-3-Hydroxydecanoyl-[acyl-carrier protein] <=> trans-Dec-2-enoyl-[acp] + H2O (R04535, EC 4.2.1.59). Catalysed by 3-hydroxyacyl-[acyl-carrier-protein] dehydratase: fabZ.
16. trans-Dec-2-enoyl-[acp] <=> Decanoyl-[acp]. Decanoyl-[acp] + NAD+ <=> trans-Dec-2-enoyl-[acp] + NADH + H+ (R04961, EC 1.3.1.9). Catalysed by enoyl-[acyl-carrier protein] reductase I: envM. Alternatively: Decanoyl-[acp] + NADP+ <=> trans-Dec-2-enoyl-[acp] + NADPH + H+ (R04962, EC 1.3.1.10). Catalysed by enoyl-[acyl-carrier protein] reductase I: envM.
17. Decanoyl-[acp] + Malonyl-[acyl-carrier protein] => 3-Oxododecanoyl-[acp]. Decanoyl-[acp] + Malonyl-[acyl-carrier protein] <=> 3-Oxododecanoyl-[acp] + CO2 + Acyl-carrier protein (R04963, EC 2.3.1.179). Catalysed by 3-oxoacyl-[acyl-carrier-protein] synthase II: fabF.
18. 3-Oxododecanoyl-[acp] <=> (3R)-3-Hydroxydodecanoyl-[acyl-carrier protein]. (3R)-3-Hydroxydodecanoyl-[acyl-carrier protein] + NADP+ <=> 3-Oxododecanoyl-[acp] + NADPH + H+ (R04964, EC 1.1.1.100). Catalysed by 3-oxoacyl-[acyl-carrier protein] reductase: fabG.
19. (3R)-3-Hydroxydodecanoyl-[acyl-carrier protein] <=> trans-Dodec-2-enoyl-[acp]. (3R)-3-Hydroxydodecanoyl-[acyl-carrier protein] <=> trans-Dodec-2-enoyl-[acp] + H2O (R04965, EC 4.2.1.59). Catalysed by 3-hydroxyacyl-[acyl-carrier-protein] dehydratase: fabZ.
20. trans-Dodec-2-enoyl-[acp] <=> Dodecanoyl-[acyl-carrier protein]. Dodecanoyl-[acyl-carrier protein] + NAD+ <=> trans-Dodec-2-enoyl-[acp] + NADH + H+ (R04724, EC 1.3.1.9). Catalysed by enoyl-[acyl-carrier protein] reductase I: envM. Alternatively: Dodecanoyl-[acyl-carrier protein] + NADP+ <=> trans-Dodec-2-enoyl-[acp] + NADPH + H+ (R04725, EC 1.3.1.10). Catalysed by enoyl-[acyl-carrier protein] reductase I: envM.
21. Dodecanoyl-[acyl-carrier protein] + Malonyl-[acyl-carrier protein] => 3-Oxotetradecanoyl-[acp]. Dodecanoyl-[acyl-carrier protein] + Malonyl-[acyl-carrier protein] <=> 3-Oxotetradecanoyl-[acp] + CO2 + Acyl-carrier protein (R04726, EC 2.3.1.179). Catalysed by 3-oxoacyl-[acyl-carrier-protein] synthase II: fabF.
22. 3-Oxotetradecanoyl-[acp] <=> (3R)-3-Hydroxytetradecanoyl-[acyl-carrier protein]. (3R)-3-Hydroxytetradecanoyl-[acyl-carrier protein] + NADP+ <=> 3-Oxotetradecanoyl-[acp] + NADPH + H+ (R04566, EC 1.1.1.100). Catalysed by 3-oxoacyl-[acyl-carrier protein] reductase: fabG.
23. (3R)-3-Hydroxytetradecanoyl-[acyl-carrier protein] <=> trans-Tetradec-2-enoyl-[acp]. (3R)-3-Hydroxytetradecanoyl-[acyl-carrier protein] <=> trans-Tetradec-2-enoyl-[acp] + H2O (R04568, EC 4.2.1.59). Catalysed by 3-hydroxyacyl-[acyl-carrier-protein] dehydratase: fabZ.
24. trans-Tetradec-2-enoyl-[acp] <=> Tetradecanoyl-[acp]. Tetradecanoyl-[acp] + NAD+ <=> trans-Tetradec-2-enoyl-[acp] + NADH + H+ (R04966, EC 1.3.1.9). Catalysed by enoyl-[acyl-carrier protein] reductase I: envM. Alternatively: Tetradecanoyl-[acp] + NADP+ <=> trans-Tetradec-2-enoyl-[acp] + NADPH + H+ (R04967, EC 1.3.1.10). Catalysed by enoyl-[acyl-carrier protein] reductase I: envM.
25. Tetradecanoyl-[acp] + Malonyl-[acyl-carrier protein] => 3-Oxohexadecanoyl-[acp]. Tetradecanoyl-[acp] + Malonyl-[acyl-carrier protein] <=> 3-Oxohexadecanoyl-[acp] + CO2 + Acyl-carrier protein (R04968, EC 2.3.1.179). Catalysed by 3-oxoacyl-[acyl-carrier-protein] synthase II: fabF.
26. 3-Oxohexadecanoyl-[acp] <=> (3R)-3-Hydroxypalmitoyl-[acyl-carrier protein]. (3R)-3-Hydroxypalmitoyl-[acyl-carrier protein] + NADP+ <=> 3-Oxohexadecanoyl-[acp] + NADPH + H+ (R04543, EC 1.1.1.100). Catalysed by 3-oxoacyl-[acyl-carrier protein] reductase: fabG.
27. (3R)-3-Hydroxypalmitoyl-[acyl-carrier protein] <=> trans-Hexadec-2-enoyl-[acp]. (3R)-3-Hydroxypalmitoyl-[acyl-carrier protein] <=> trans-Hexadec-2-enoyl-[acp] + H2O (R04544, EC 4.2.1.59). Catalysed by 3-hydroxyacyl-[acyl-carrier-protein] dehydratase: fabZ.
28. trans-Hexadec-2-enoyl-[acp] <=> Hexadecanoyl-[acp]. Hexadecanoyl-[acp] + NAD+ <=> trans-Hexadec-2-enoyl-[acp] + NADH + H+ (R04969, EC 1.3.1.9). Catalysed by enoyl-[acyl-carrier protein] reductase I: envM. Alternatively: Hexadecanoyl-[acp] + NADP+ <=> trans-Hexadec-2-enoyl-[acp] + NADPH + H+ (R04970, EC 1.3.1.10). Catalysed by enoyl-[acyl-carrier protein] reductase I: envM.

[Fatty acid biosynthesis, initiation (module M00082, complete in this genome)]
1. Acetyl-CoA <=> Malonyl-CoA. ATP + Acetyl-CoA + HCO3- <=> ADP + Orthophosphate + Malonyl-CoA (R00742, EC 6.4.1.2). Catalysed by acetyl-CoA carboxylase, biotin carboxylase subunit: accC (SYNPCCN_2333); acetyl-CoA carboxylase carboxyl transferase subunit alpha: accA (SYNPCCN_3046); acetyl-CoA carboxylase carboxyl transferase subunit beta: accD (SYNPCCN_2126); acetyl-CoA carboxylase biotin carboxyl carrier protein: accB (SYNPCCN_2286).
2. Malonyl-CoA => Malonyl-[acyl-carrier protein]. Malonyl-CoA + Acyl-carrier protein <=> CoA + Malonyl-[acyl-carrier protein] (R01626, EC 2.3.1.39). Catalysed by [acyl-carrier-protein] S-malonyltransferase: fabD (SYNPCCN_0693).
3. From the substrate of step 1: Acetyl-CoA => Acetyl-[acyl-carrier protein]. Reaction R01624. No gene is listed for this step.
4. Acetyl-[acyl-carrier protein] + Malonyl-[acyl-carrier protein] => Acetoacetyl-[acp]. Reaction R04355 (fabF), as in step 1 of module M00083.
* Alternative to steps 3-4: Acetyl-CoA + Malonyl-[acyl-carrier protein] => Acetoacetyl-[acp]. Acetyl-CoA + Malonyl-[acyl-carrier protein] <=> Acetoacetyl-[acp] + CoA + CO2 (R10707, EC 2.3.1.180). Catalysed by 3-oxoacyl-[acyl-carrier-protein] synthase III: fabH (SYNPCCN_1441).

[Further reactions]
* Hexadecanoic acid => Palmitoyl-CoA. ATP + Hexadecanoic acid + CoA <=> AMP + Palmitoyl-CoA + Diphosphate (R01280, EC 6.2.1.3). Catalysed by long-chain-fatty-acid---CoA ligase: slr1609 (SYNPCCN_0448).
* Acyl-[acyl-carrier protein] + Malonyl-[acyl-carrier protein] => 3-Oxoacyl-[acyl-carrier protein]. Acyl-[acyl-carrier protein] + Malonyl-[acyl-carrier protein] <=> 3-Oxoacyl-[acyl-carrier protein] + CO2 + Acyl-carrier protein (R02768, EC 2.3.1.179). Catalysed by 3-oxoacyl-[acyl-carrier-protein] synthase II: fabF.
* 3-Oxoacyl-[acyl-carrier protein] <=> (3R)-3-Hydroxyacyl-[acyl-carrier protein]. (3R)-3-Hydroxyacyl-[acyl-carrier protein] + NADP+ <=> 3-Oxoacyl-[acyl-carrier protein] + NADPH + H+ (R02767, EC 1.1.1.100). Catalysed by 3-oxoacyl-[acyl-carrier protein] reductase: fabG.
* (3R)-3-Hydroxyacyl-[acyl-carrier protein] <=> trans-2,3-Dehydroacyl-[acyl-carrier protein]. (3R)-3-Hydroxyacyl-[acyl-carrier protein] <=> trans-2,3-Dehydroacyl-[acyl-carrier protein] + H2O (R10208, EC 4.2.1.59). Catalysed by 3-hydroxyacyl-[acyl-carrier-protein] dehydratase: fabZ.
* trans-2,3-Dehydroacyl-[acyl-carrier protein] <=> Acyl-[acyl-carrier protein]. Acyl-[acyl-carrier protein] + NAD+ <=> trans-2,3-Dehydroacyl-[acyl-carrier protein] + NADH + H+ (R01403, EC 1.3.1.9). Catalysed by enoyl-[acyl-carrier protein] reductase I: envM.
* trans-2,3-Dehydroacyl-[acyl-carrier protein] <=> Acyl-[acyl-carrier protein]. Acyl-[acyl-carrier protein] + NADP+ <=> trans-2,3-Dehydroacyl-[acyl-carrier protein] + NADPH + H+ (R01404, EC 1.3.1.10). Catalysed by enoyl-[acyl-carrier protein] reductase I: envM.
* Hexadecanoyl-[acp] + Malonyl-[acyl-carrier protein] => 3-Oxostearoyl-[acp]. Hexadecanoyl-[acp] + Malonyl-[acyl-carrier protein] <=> 3-Oxostearoyl-[acp] + Acyl-carrier protein + CO2 (R07762, EC 2.3.1.179). Catalysed by 3-oxoacyl-[acyl-carrier-protein] synthase II: fabF.
* 3-Oxostearoyl-[acp] <=> (3R)-3-Hydroxyoctadecanoyl-[acyl-carrier protein]. 3-Oxostearoyl-[acp] + NADPH + H+ <=> (3R)-3-Hydroxyoctadecanoyl-[acyl-carrier protein] + NADP+ (R07763, EC 1.1.1.100). Catalysed by 3-oxoacyl-[acyl-carrier protein] reductase: fabG.
* (3R)-3-Hydroxyoctadecanoyl-[acyl-carrier protein] <=> (2E)-Octadecenoyl-[acp]. (3R)-3-Hydroxyoctadecanoyl-[acyl-carrier protein] <=> (2E)-Octadecenoyl-[acp] + H2O (R07764, EC 2.3.1.-, 4.2.1.-). Catalysed by 3-hydroxyacyl-[acyl-carrier-protein] dehydratase: fabZ.
* (2E)-Octadecenoyl-[acp] <=> Octadecanoyl-[acyl-carrier protein]. (2E)-Octadecenoyl-[acp] + NADH + H+ <=> Octadecanoyl-[acyl-carrier protein] + NAD+ (R07765, EC 1.3.1.9). Catalysed by enoyl-[acyl-carrier protein] reductase I: envM.
* Long-chain fatty acid => Long-chain acyl-CoA. ATP + Long-chain fatty acid + CoA <=> AMP + Diphosphate + Long-chain acyl-CoA (R00390, EC 6.2.1.3). Catalysed by long-chain-fatty-acid---CoA ligase: slr1609.

[Other genes on the map]
* acpP (SYNPCCN_0737): acyl carrier protein [K02078]

[Modules complete in this genome]
* beta-Oxidation, acyl-CoA synthesis (M00086)
* Fatty acid biosynthesis, initiation (M00082)
* Fatty acid biosynthesis, elongation (M00083)
